Pathway: Biosynthesis of nucleotide sugars - Streptococcus suis GZ1 (serotype 2)
KEGG pathway ssw01250
Organism: Streptococcus suis GZ1 (serotype 2) (Prokaryotes > Bacteria > Bacilli > Streptococcus)
Projected from a reference pathway through KEGG orthologs, so not all of it need apply to this organism.
Class: Pathway map

[UDP-MurNAc biosynthesis, Fru-6P => UDP-MurNAc (module M00995, complete in this genome)]
1. D-Fructose 6-phosphate => D-Glucosamine 6-phosphate. L-Glutamine + D-Fructose 6-phosphate <=> L-Glutamate + D-Glucosamine 6-phosphate (R00768, EC 2.6.1.16). Catalysed by glutamine---fructose-6-phosphate transaminase (isomerizing): SSGZ1_0540.
2. D-Glucosamine 6-phosphate => alpha-D-Glucosamine 1-phosphate. alpha-D-Glucosamine 1-phosphate <=> D-Glucosamine 6-phosphate (R02060, EC 5.4.2.10). Catalysed by phosphoglucosamine mutase: SSGZ1_1305.
3. alpha-D-Glucosamine 1-phosphate => N-Acetyl-alpha-D-glucosamine 1-phosphate. Acetyl-CoA + alpha-D-Glucosamine 1-phosphate <=> CoA + N-Acetyl-alpha-D-glucosamine 1-phosphate (R05332, EC 2.3.1.157). Catalysed by bifunctional UDP-N-acetylglucosamine pyrophosphorylase / glucosamine-1-phosphate N-acetyltransferase: SSGZ1_1415.
4. N-Acetyl-alpha-D-glucosamine 1-phosphate => UDP-N-acetyl-alpha-D-glucosamine. UTP + N-Acetyl-alpha-D-glucosamine 1-phosphate <=> Diphosphate + UDP-N-acetyl-alpha-D-glucosamine (R00416, EC 2.7.7.23). Catalysed by bifunctional UDP-N-acetylglucosamine pyrophosphorylase / glucosamine-1-phosphate N-acetyltransferase: SSGZ1_1415.
5. UDP-N-acetyl-alpha-D-glucosamine => UDP-N-acetyl-3-(1-carboxyvinyl)-D-glucosamine. Phosphoenolpyruvate + UDP-N-acetyl-alpha-D-glucosamine <=> UDP-N-acetyl-3-(1-carboxyvinyl)-D-glucosamine + Orthophosphate (R00660, EC 2.5.1.7). Catalysed by UDP-N-acetylglucosamine 1-carboxyvinyltransferase: SSGZ1_1028, SSGZ1_1451.
6. UDP-N-acetyl-3-(1-carboxyvinyl)-D-glucosamine => UDP-N-acetylmuramate. UDP-N-acetylmuramate + NAD+ <=> UDP-N-acetyl-3-(1-carboxyvinyl)-D-glucosamine + NADH + H+ (R03191, EC 1.3.1.98). Catalysed by UDP-N-acetylmuramate dehydrogenase: SSGZ1_0787. Alternatively: UDP-N-acetylmuramate + NADP+ <=> UDP-N-acetyl-3-(1-carboxyvinyl)-D-glucosamine + NADPH + H+ (R03192, EC 1.3.1.98). Catalysed by UDP-N-acetylmuramate dehydrogenase: SSGZ1_0787.

[dTDP-L-Rha biosynthesis, Glc-1P => dTDP-L-Rha (module M00793, complete in this genome)]
1. D-Glucose 1-phosphate => dTDP-glucose. dTTP + D-Glucose 1-phosphate <=> Diphosphate + dTDP-glucose (R02328, EC 2.7.7.24). Catalysed by glucose-1-phosphate thymidylyltransferase: SSGZ1_1152.
2. dTDP-glucose => dTDP-4-oxo-6-deoxy-D-glucose. dTDP-glucose <=> dTDP-4-oxo-6-deoxy-D-glucose + H2O (R06513, EC 4.2.1.46). Catalysed by dTDP-glucose 4,6-dehydratase: SSGZ1_1149.
3. dTDP-4-oxo-6-deoxy-D-glucose <=> dTDP-4-dehydro-beta-L-rhamnose (R06514, EC 5.1.3.13). Catalysed by dTDP-4-dehydrorhamnose 3,5-epimerase: SSGZ1_1151.
4. dTDP-4-dehydro-beta-L-rhamnose => dTDP-L-rhamnose. dTDP-L-rhamnose + NADP+ <=> dTDP-4-dehydro-beta-L-rhamnose + NADPH + H+ (R02777, EC 1.1.1.133). Catalysed by dTDP-4-dehydrorhamnose reductase: SSGZ1_1148.

[UDP-Glc biosynthesis, Glc => UDP-Glc (module M00549, complete in this genome)]
1. alpha-D-Glucose => alpha-D-Glucose 6-phosphate. ATP + alpha-D-Glucose <=> ADP + alpha-D-Glucose 6-phosphate (R01786, EC 2.7.1.2). Catalysed by glucokinase: SSGZ1_0812.
2. alpha-D-Glucose 6-phosphate => D-Glucose 1-phosphate. D-Glucose 1-phosphate <=> alpha-D-Glucose 6-phosphate (R00959, EC 5.4.2.2). Catalysed by phosphoglucomutase: SSGZ1_0675.
3. D-Glucose 1-phosphate => UDP-glucose. UTP + D-Glucose 1-phosphate <=> Diphosphate + UDP-glucose (R00289, EC 2.7.7.9). Catalysed by UTP--glucose-1-phosphate uridylyltransferase: SSGZ1_1852.

[CMP-Neu5Ac biosynthesis, bacteria, UDP-GlcNAc => CMP-Neu5Ac (module M00922, complete in this genome)]
1. UDP-N-acetyl-alpha-D-glucosamine => N-Acetyl-D-mannosamine. UDP-N-acetyl-alpha-D-glucosamine + H2O <=> N-Acetyl-D-mannosamine + UDP (R00414, EC 3.2.1.183). Catalysed by UDP-N-acetylglucosamine 2-epimerase (hydrolysing): SSGZ1_0572.
2. N-Acetyl-D-mannosamine => N-Acetylneuraminate. N-Acetylneuraminate + Orthophosphate <=> N-Acetyl-D-mannosamine + Phosphoenolpyruvate + H2O (R01804, EC 2.5.1.56). Catalysed by N-acetylneuraminate synthase: SSGZ1_0571.
3. N-Acetylneuraminate <=> CMP-N-acetylneuraminate. CTP + N-Acetylneuraminate <=> Diphosphate + CMP-N-acetylneuraminate (R01117, EC 2.7.7.43). Catalysed by N-acylneuraminate cytidylyltransferase: SSGZ1_0574.

[UDP-Gal biosynthesis, Gal => UDP-Gal (module M00554, complete in this genome)]
1. alpha-D-Galactose => alpha-D-Galactose 1-phosphate. ATP + alpha-D-Galactose <=> ADP + alpha-D-Galactose 1-phosphate (R01092, EC 2.7.1.6). Catalysed by galactokinase: SSGZ1_0326.
2. alpha-D-Galactose 1-phosphate => UDP-alpha-D-galactose. UDP-glucose + alpha-D-Galactose 1-phosphate <=> D-Glucose 1-phosphate + UDP-alpha-D-galactose (R00955, EC 2.7.7.12). Catalysed by UDPglucose--hexose-1-phosphate uridylyltransferase: SSGZ1_0327.

[UDP-Galf biosynthesis, UDP-Glc => UDP-Galf (module M01004, complete in this genome)]
1. UDP-glucose <=> UDP-alpha-D-galactose (R00291, EC 5.1.3.2). Catalysed by UDP-glucose 4-epimerase: SSGZ1_1271.
2. UDP-alpha-D-galactose <=> UDP-alpha-D-galactofuranose (R00505, EC 5.4.99.9). Catalysed by UDP-galactopyranose mutase: SSGZ1_0598.

[Further reactions]
* N-Acetyl-D-mannosamine 6-phosphate => N-Acetylneuraminate 9-phosphate. N-Acetylneuraminate 9-phosphate + Orthophosphate <=> N-Acetyl-D-mannosamine 6-phosphate + Phosphoenolpyruvate + H2O (R04435, EC 2.5.1.56). Catalysed by N-acetylneuraminate synthase: SSGZ1_0571.
* D-Fructose 6-phosphate <=> D-Mannose 6-phosphate. D-Mannose 6-phosphate <=> D-Fructose 6-phosphate (R00772, EC 5.3.1.8). Catalysed by mannose-6-phosphate isomerase: SSGZ1_1438.
* D-Glucose 1-phosphate => ADP-glucose. ATP + D-Glucose 1-phosphate <=> Diphosphate + ADP-glucose (R00948, EC 2.7.7.27). Catalysed by glucose-1-phosphate adenylyltransferase: SSGZ1_0895, SSGZ1_0896.
* alpha-D-Glucose 6-phosphate <=> D-Fructose 6-phosphate (R13199, EC 5.3.1.9). Catalysed by glucose-6-phosphate isomerase: SSGZ1_1862.
* UDP-L-arabinose <=> UDP-L-arabinofuranose (R09009, EC 5.4.99.9). Catalysed by UDP-galactopyranose mutase: SSGZ1_0598.
* D-Fructose => D-Fructose 6-phosphate. ATP + D-Fructose <=> ADP + D-Fructose 6-phosphate (R00760, EC 2.7.1.4). Catalysed by fructokinase: SSGZ1_1637.

[Modules complete in this genome]
* UDP-Glc biosynthesis, Glc => UDP-Glc (M00549)
* UDP-Gal biosynthesis, Gal => UDP-Gal (M00554)
* dTDP-L-Rha biosynthesis, Glc-1P => dTDP-L-Rha (M00793)
* CMP-Neu5Ac biosynthesis, bacteria, UDP-GlcNAc => CMP-Neu5Ac (M00922)
* UDP-GlcNAc biosynthesis, prokaryotes, Fru-6P => UDP-GlcNAc (M00909)
* UDP-MurNAc biosynthesis, Fru-6P => UDP-MurNAc (M00995)
* UDP-Galf biosynthesis, UDP-Glc => UDP-Galf (M01004)
